ModelinRefCondition_phpyr_c (bgoli/cbmpy-dev): Valine, leucine, and isoleucine metabolism
Organism: an organism or community that the file does not name
14 reactions.
The model file names no subsystems; reactions are grouped by the subsystem or pathway that their identifiers have in BiGG, VMH, KEGG or MetaCyc, so a group may be only a fragment of its pathway.

- Nicotinamide adenine dinucleotide + 3-Carboxy-2-hydroxy-4-methylpentanoate -> H+ + Nicotinamide adenine dinucleotide - reduced + 3-Carboxy-4-methyl-2-oxopentanoate in the cytosol. 3-isopropylmalate dehydrogenase reversible (EC 1.1.1.85), no gene assigned.
- H+ + 3-Carboxy-4-methyl-2-oxopentanoate -> CO2 + 4-Methyl-2-oxopentanoate in the cytosol. 2-Oxo-4-methyl-3-carboxypentanoate decarboxylation (EC 1.1.1.85), no gene assigned.
- L-Glutamate + 4-Methyl-2-oxopentanoate -> 2-Oxoglutarate + L-Leucine in the cytosol. leucine transaminase (irreversible) (EC 2.6.1.42, 2.6.1.6, 2.6.1.67), no gene assigned.
- 2-Oxoglutarate + L-Valine <-> L-Glutamate + 3-Methyl-2-oxobutanoate in the cytosol. valine transaminase (EC 2.6.1.42, 2.6.1.6), no gene assigned.
- H2O + Acetyl-CoA + 3-Methyl-2-oxobutanoate -> H+ + Coenzyme A + 3-Carboxy-3-hydroxy-4-methylpentanoate in the cytosol. 2-isopropylmalate synthase (EC 2.3.3.13), no gene assigned.
- H2O + 2-Isopropylmaleate <-> 3-Carboxy-3-hydroxy-4-methylpentanoate in the cytosol. 2-isopropylmalate hydratase (EC 4.2.1.33), no gene assigned.
- 2-Oxoglutarate + L-Leucine <-> L-Glutamate + 4-Methyl-2-oxopentanoate in the cytosol. leucine transaminase (EC 2.6.1.42, 2.6.1.6, 2.6.1.67), no gene assigned.
- 2-Oxoglutarate + L-Isoleucine <-> L-Glutamate + (S)-3-Methyl-2-oxopentanoate in the cytosol. isoleucine transaminase (EC 2.6.1.42), no gene assigned.
- (R)-2,3-Dihydroxy-3-methylpentanoate -> H2O + (S)-3-Methyl-2-oxopentanoate in the cytosol. Dihydroxy-acid dehydratase (2,3-dihydroxy-3-methylpentanoate) (EC 4.2.1.9), no gene assigned.
- H+ + 2 Pyruvate -> CO2 + (S)-2-Acetolactate in the cytosol. acetolactate synthase (EC 2.2.1.6), no gene assigned.
- L-Threonine -> Ammonium + 2-Oxobutanoate in the cytosol. L-threonine deaminase (EC 4.3.1.19), no gene assigned.
- H+ + Pyruvate + 2-Oxobutanoate -> CO2 + (S)-2-Aceto-2-hydroxybutanoate in the cytosol. 2-aceto-2-hydroxybutanoate synthase (EC 2.2.1.6), no gene assigned.
- 3-Carboxy-2-hydroxy-4-methylpentanoate <-> H2O + 2-Isopropylmaleate in the cytosol. 3-isopropylmalate dehydratase (EC 4.2.1.33), no gene assigned.
- (R)-2,3-Dihydroxy-3-methylbutanoate -> H2O + 3-Methyl-2-oxobutanoate in the cytosol. dihydroxy-acid dehydratase (2,3-dihydroxy-3-methylbutanoate) (EC 4.2.1.9), no gene assigned.